Sulfur metabolism in Helicobacter pylori CPY6081
Subsystem of AGORA2 Helicobacter pylori CPY6081, a genome-scale metabolic model of Helicobacter pylori CPY6081, version 2.01. It holds 5 reactions and 7 genes.
Reactions are grouped by the subsystem they have in other AGORA2 strains.

reaction | equation | compartment | EC | gene rule | PMID
S-Alkyl-L-cysteine S-oxide alkyl-sulfenate-lyase | S-Alkyl-L-cysteine S-oxide <=> 2-aminoacrylic acid + Alkyl sulfenate | cytoplasm | - | WP_001242780.1 | -
thiol-containing-reductant:hydroperoxide oxidoreductase | 2 Aryl thiol + Hydroperoxide <=> Water + alcohol + Oxidized thiol-containing reductant (R-S-S-R) | cytoplasm | - | WP_000412971.1 | -
2-mercaptoethanesulfonate,acetoacetate:NADP+ oxidoreductase | Acetoacetate + Coenzyme M + Nicotinamide adenine dinucleotide phosphate <=> Carbon dioxide + Nicotinamide adenine dinucleotide phosphate - reduced + 2-(2-Oxopropylthio)ethanesulfonate | cytoplasm | - | WP_000564364.1 | -
Thioredoxin reductase (EC 1.8.1.9) | proton + Nicotinamide adenine dinucleotide phosphate - reduced + Oxidized thioredoxin <=> Nicotinamide adenine dinucleotide phosphate + Reduced thioredoxin | cytoplasm | 1.8.1.9 | AYS39_RS03685 | -
Thiosulfate thiol sulfurtransferase | 2 Reduced glutathione + thiosulfate(2-) <=> Oxidized glutathione + Hydrogen sulfide + Sulfite | cytoplasm | - | AYS39_RS00920 or WP_000643162.1 or AYS39_RS01415 | -

Genes: WP_001242780.1, WP_000412971.1, WP_000564364.1, AYS39_RS03685, AYS39_RS00920, WP_000643162.1, AYS39_RS01415